Organism: Homo sapiens
Category: Metabolic

Summary:
A triglyceride (TG, triacylglycerol, TAG, or triacylglyceride) is an ester derived from glycerol and three fatty acids. Triglycerides are the main constituents of body fat in humans and other animals, as well as vegetable fat. They are also present in the blood to enable the bidirectional transference of adipose fat and blood glucose from the liver, and are a major component of human skin oils. (Wikipedia) De novo biosynthesis of triglycerides is also known as the phosphatidic acid pathway, and it is mainly associated with the liver and adipose tissue. All membrane-localized enzymes are coloured dark green in the image. First, dihydroxyacetone phosphate (or glycerone phosphate) from glycolysis is used by the cytosolic enzyme glycerol-3-phosphate dehydrogenase [NAD(+)] to synthesize sn-glycerol 3-phosphate. Second, the mitochondrial outer membrane enzyme glycerol-3-phosphate acyltransferase esterifies an acyl-group to the sn-1 position of sn-glycerol 3-phosphate to form 1-acyl-sn-glycerol 3-phosphate (lysophosphatidic acid or LPA). The next three steps are localized to the endoplasmic reticulum membrane. The enzyme 1-acyl-sn-glycerol-3-phosphate acyltransferase converts LPA into phosphatidic acid (1,2-diacyl-sn-glycerol 3-phosphate) by esterifying an acyl-group to the sn-2 position of the glycerol backbone. Next, magnesium-dependent phosphatidate phosphatase catalyzes the conversion of phosphatidic acid into diacylglycerol. Last, the enzyme diacylglycerol O-acyltransferase synthesizes triacylglycerol from diacylglycerol and a fatty acyl-CoA.

Proteins:
Glycerol-3-phosphate acyltransferase 1, mitochondrial (GPAM, Q9HCL2); Glycerol-3-phosphate dehydrogenase [NAD(+)], cytoplasmic (GPD1, P21695); 1-acyl-sn-glycerol-3-phosphate acyltransferase alpha (AGPAT1, Q99943); Diacylglycerol O-acyltransferase 1 (DGAT1, O75907); Phosphatidate phosphatase LPIN1 (LPIN1, Q14693)

Metabolites:
Coenzyme A; DG(18:1(9Z)/22:5(4Z,7Z,10Z,13Z,16Z)/0:0); Dihydroxyacetone phosphate; Docosadienoyl-CoA; Glycerol 3-phosphate; Hydrogen Ion; LPA(18:1(9Z)/0:0); NAD; NADH; Oleoyl-CoA; Osbondoyl-CoA; PA(18:1(9Z)/22:5(4Z,7Z,10Z,13Z,16Z)); Phosphate; TG(18:1(9Z)/22:5(4Z,7Z,10Z,13Z,16Z)/22:2(13Z,16Z)); Water

Reactions:
1. NADH + Dihydroxyacetone phosphate + Hydrogen Ion => NAD + Glycerol 3-phosphate; catalyst: Glycerol-3-phosphate dehydrogenase [NAD(+)], cytoplasmic (GPD1)
2. Oleoyl-CoA + Glycerol 3-phosphate => Coenzyme A + LPA(18:1(9Z)/0:0); catalyst: Glycerol-3-phosphate acyltransferase 1, mitochondrial (GPAM)
3. Osbondoyl-CoA + LPA(18:1(9Z)/0:0) => Coenzyme A + PA(18:1(9Z)/22:5(4Z,7Z,10Z,13Z,16Z)); catalyst: 1-acyl-sn-glycerol-3-phosphate acyltransferase alpha (AGPAT1)
4. Water + PA(18:1(9Z)/22:5(4Z,7Z,10Z,13Z,16Z)) => DG(18:1(9Z)/22:5(4Z,7Z,10Z,13Z,16Z)/0:0) + Phosphate; catalyst: Phosphatidate phosphatase LPIN1 (LPIN1)
5. DG(18:1(9Z)/22:5(4Z,7Z,10Z,13Z,16Z)/0:0) + Docosadienoyl-CoA => Coenzyme A + TG(18:1(9Z)/22:5(4Z,7Z,10Z,13Z,16Z)/22:2(13Z,16Z)); catalyst: Diacylglycerol O-acyltransferase 1 (DGAT1)

Linked pathways:
Glycolysis via Dihydroxyacetone phosphate

References:
PMID 18238778, PMID 21873652, PMID 16214399, PMID 8944226, PMID 24549054, PMID 7772607, PMID 14702039, PMID 17974005

Pathway: De Novo Triacylglycerol Biosynthesis TG(18:1(9Z)/22:5(4Z,7Z,10Z,13Z,16Z)/22:2(13Z,16Z)) (SMP0022455, PW023330)